One subsystem of Lactobacillus plantarum strain ATCC 8014 (Tjmoutinho/Lactobacillus), a genome-scale metabolic model of Lactiplantibacillus plantarum: 14 reactions and 20 genes.
The model file names no subsystems; reactions are grouped by the subsystem or pathway that their identifiers have in BiGG, VMH, KEGG or MetaCyc, so a group may be only a fragment of its pathway.

- H2O + NADP + 4-Oxobutanoate -> NADPH + Succinate + 2 H+ in the cytosol. Succinate-semialdehyde:NADP+ oxidoreductase (EC 1.2.1.16, 1.2.1.79), encoded by 1590_._602_._peg_._1149.
- H2O + N-Acetyl-L-aspartate <-> Acetate + L-Aspartate in the cytosol. N-Acetyl-L-aspartate amidohydrolase (EC 3.5.1.15), encoded by 1590_._602_._peg_._2357.
- H2O + ATP + L-Aspartate + L-Glutamine -> PPi + AMP + L-Glutamate + 2 H+ + L-Asparagine in the cytosol. L-aspartate:L-glutamine amido-ligase (AMP-forming) (EC 6.3.5.4), encoded by 1590_._602_._peg_._1155 or 1590_._602_._peg_._1847.
- ATP + NH3 + L-Glutamate -> ADP + Phosphate + L-Glutamine + H+ in the cytosol. L-Glutamate:ammonia ligase (ADP-forming) (EC 6.3.1.2), encoded by 1590_._602_._peg_._796.
- H2O + NADP + L-Glutamate <-> NADPH + NH3 + 2-Oxoglutarate + H+ in the cytosol. L-Glutamate:NADP+ oxidoreductase (deaminating) (EC 1.4.1.3, 1.4.1.4), encoded by 1590_._602_._peg_._2058.
- 2-Oxoglutarate + L-Aspartate <-> L-Glutamate + Oxaloacetate in the cytosol. L-Aspartate:2-oxoglutarate aminotransferase (EC 2.6.1.1), encoded by 1590_._602_._peg_._1756 or 1590_._602_._peg_._2301 or 1590_._602_._peg_._2302 or 1590_._602_._peg_._3103 or 1590_._602_._peg_._641 or 1590_._602_._peg_._643 or 1590_._602_._peg_._935.
- L-Glutamate + H+ -> CO2 + GABA in the cytosol. L-glutamate 1-carboxy-lyase (4-aminobutanoate-forming) (EC 4.1.1.15), encoded by 1590_._602_._peg_._408.
- H2O + L-Asparagine -> NH3 + L-Aspartate in the cytosol. L-Asparagine amidohydrolase (EC 3.5.1.1, 3.5.1.38), encoded by 1590_._602_._peg_._2255.
- ATP + NH3 + L-Aspartate -> PPi + AMP + 2 H+ + L-Asparagine in the cytosol. L-Aspartate:ammonia ligase (AMP-forming) (EC 6.3.1.1, 6.3.5.4), encoded by 1590_._602_._peg_._1826.
- ATP + L-Aspartate + Citrulline <-> PPi + AMP + 2 H+ + L-Argininosuccinate in the cytosol. L-Citrulline:L-aspartate ligase (AMP-forming) (EC 6.3.4.5), encoded by 1590_._602_._peg_._2767.
- L-Argininosuccinate <-> L-Arginine + Fumarate in the cytosol. 2-(Nomega-L-arginino)succinate arginine-lyase (fumarate-forming) (EC 4.3.2.1), encoded by 1590_._602_._peg_._2766.
- L-Aspartate <-> NH3 + Fumarate in the cytosol. L-Aspartate ammonia-lyase (EC 3.5.1.38, 4.3.1.1), encoded by 1590_._602_._peg_._2833.
- H2O + NAD + 4-Oxobutanoate -> NADH + Succinate + 2 H+ in the cytosol. Succinate-semialdehyde:NAD+ oxidoreductase (EC 1.2.1.16, 1.2.1.24), encoded by 1590_._602_._peg_._1149.
- H2O + 2 ATP + CO2 + NH3 <-> 2 ADP + Phosphate + 3 H+ + Carbamoylphosphate in the cytosol. Carbon-dioxide:ammonia ligase (ADP-forming,carbamate-phosphorylating) (EC 6.3.4.16, 6.3.4.16-), encoded by 1590_._602_._peg_._2425.

Genes: 1590_._602_._peg_._1149, 1590_._602_._peg_._1155, 1590_._602_._peg_._1847, 1590_._602_._peg_._2766, 1590_._602_._peg_._2357, 1590_._602_._peg_._1826, 1590_._602_._peg_._796, 1590_._602_._peg_._2425, 1590_._602_._peg_._2058, 1590_._602_._peg_._1756, 1590_._602_._peg_._2301, 1590_._602_._peg_._2302, 1590_._602_._peg_._3103, 1590_._602_._peg_._641, 1590_._602_._peg_._643, 1590_._602_._peg_._935, 1590_._602_._peg_._408, 1590_._602_._peg_._2767, 1590_._602_._peg_._2255, 1590_._602_._peg_._2833

Subsystem: Alanine, aspartate and glutamate metabolism